One subsystem of output_pathwaytools_HS (PaulineGHG/aucomana), a genome-scale metabolic model of an organism or community that the file does not name: 4 reactions and 11 genes.

1. fumarate hydratase
   (S)-malate <-> H2O + fumarate  (cytosol)
   Genes: (EcHS_A4363) or (EcHS_A1686) or (EcHS_A1687)

2. fumarate reductase, D subunit
   a menaquinol + fumarate <-> a menaquinone + succinate  (cytosol)
   Genes: (EcHS_A4398) or (EcHS_A4396) or (EcHS_A4397) or (EcHS_A4395)

3. malate dehydrogenase (oxaloacetate-decarboxylating)
   (S)-malate + NAD+ <-> oxaloacetate + NADH + H+  (cytosol)
   Genes: (EcHS_A3425) or (EcHS_A0856) or (EcHS_A1564)

4. methylmalonyl-CoA mutase
   (R)-methylmalonyl-CoA <-> succinyl-CoA  (cytosol)
   Genes: EcHS_A3075

Subsystem: pyruvate fermentation to propanoate I